# Cardiolipin Biosynthesis CL(11:0/15:0/a-15:0/18:2(9Z,11Z)) (SMP0184467)

Organism: Homo sapiens
Category: Metabolite Pathway / Metabolic

## Description
Cardiolipin (CL) is an important component of the inner mitochondrial membrane where it constitutes about 20% of the total lipid composition. It is essential for the optimal function of numerous enzymes that are involved in mitochondrial energy metabolism (Wikipedia). Cardiolipin biosynthesis occurs mainly in the mitochondria, but there also exists an alternative synthesis route for CDP-diacylglycerol that takes place in the endoplasmic reticulum. This second route may supplement this pathway. All membrane-localized enzymes are coloured dark green in the image. First, dihydroxyacetone phosphate (or glycerone phosphate) from glycolysis is used by the cytosolic enzyme glycerol-3-phosphate dehydrogenase [NAD(+)] to synthesize sn-glycerol 3-phosphate. Second, the mitochondrial outer membrane enzyme glycerol-3-phosphate acyltransferase esterifies an acyl-group to the sn-1 position of sn-glycerol 3-phosphate to form 1-acyl-sn-glycerol 3-phosphate (lysophosphatidic acid or LPA). Third, the enzyme 1-acyl-sn-glycerol-3-phosphate acyltransferase converts LPA into phosphatidic acid (PA or 1,2-diacyl-sn-glycerol 3-phosphate) by esterifying an acyl-group to the sn-2 position of the glycerol backbone. PA is then transferred to the inner mitochondrial membrane to continue cardiolipin synthesis. Fourth, magnesium-dependent phosphatidate cytidylyltransferase catalyzes the conversion of PA into CDP-diacylglycerol. Fifth, CDP-diacylglycerol--glycerol-3-phosphate 3-phosphatidyltransferase synthesizes phosphatidylglycerophosphate (PGP). Sixth, phosphatidylglycerophosphatase and protein-tyrosine phosphatase dephosphorylates PGP to form phosphatidylglycerol (PG). Last, cardiolipin synthase catalyzes the synthesis of cardiolipin by transferring a phosphatidyl group from a second CDP-diacylglycerol to PG. It requires a divalent metal cation cofactor.

## Reactions among these elements
1. Dihydroxyacetone phosphate + NADH => Glycerol 3-phosphate + NAD; enzyme: Glycerol-3-phosphate dehydrogenase [NAD(+)], cytoplasmic (GPD1)

## Proteins
Glycerol-3-phosphate dehydrogenase [NAD(+)], cytoplasmic (GPD1, P21695); 1-Acyl-sn-glycerol-3-phosphate acyltransferase epsilon (AGPAT5, Q9NUQ2); Phosphatidate cytidylyltransferase 2 (CDS2, O95674); CDP-diacylglycerol--glycerol-3-phosphate 3-phosphatidyltransferase, mitochondrial (PGS1, Q32NB8); Phosphatidylglycerophosphatase and protein-tyrosine phosphatase 1 (PTPMT1, Q8WUK0); Cardiolipin synthase (CRLS1, Q9UJA2); Glycerol-3-phosphate acyltransferase

## Genes in the diagram
GPAM

## Metabolites
CDP-DG(a-15:0/18:2(9Z,11Z)); Coenzyme A; Cytidine monophosphate; Cytidine triphosphate; Dihydroxyacetone phosphate; Glycerol 3-phosphate; Hydrogen Ion; NAD; NADH; Pentadecanoyl-CoA; PG(16:0/16:0); Phosphate; Pyrophosphate; Undecanoyl-CoA; Water

## References
PMID 16678169, PMID 21173190, PMID 22409430, PMID 18238778, PMID 24549054, PMID 7772607, PMID 14702039, PMID 17974005